One subsystem of 946 (emmaatlls/git_repository_emma), a genome-scale metabolic model of an organism or community that the file does not name: 4 reactions and 4 genes.
The model file names no subsystems; reactions are grouped by the subsystem or pathway that their identifiers have in BiGG, VMH, KEGG or MetaCyc, so a group may be only a fragment of its pathway.

reaction | equation | compartment | EC | gene rule | PMID
Menaquinol oxidase  71 protons | 2 H+ [cytosol] + Menaquinol 7 [cytosol] + 0.5 O2 [cytosol] → H2O [cytosol] + 2 H+ [extracellular space] + Menaquinone 7 [cytosol] | several | - | DJGOON_01617 and DJGOON_03769 | -
Menauinol oxidase  72 protons | 4 H+ [cytosol] + Menaquinol 7 [cytosol] + 0.5 O2 [cytosol] → H2O [cytosol] + 4 H+ [extracellular space] + Menaquinone 7 [cytosol] | several | - | DJGOON_02417 | -
FMN reductase  NADPH dependent | FMN C17H19N4O9P + H+ + NADPH → Flavin mononucleotide reduced C17H21N4O9P + NADP+ | cytosol | - | - | -
Nitrate reductase | 2 H+ [cytosol] + Menaquinol 7 [cytosol] + Nitrate [cytosol] → H2O [cytosol] + 2 H+ [extracellular space] + Menaquinone 7 [cytosol] + Nitrite [cytosol] | several | - | DJGOON_04548 | -

Genes: DJGOON_01617, DJGOON_03769, DJGOON_02417, DJGOON_04548

Subsystem: Membrane bioenergetics